A KEGG organism pathway
Organism: Staphylococcus aureus 502A (Prokaryotes > Bacteria > Bacilli > Staphylococcus)
Derived from the reference map by orthology, which does not show that the pathway is active here.

[Genes]
- CH52_06485: fibronectin-binding protein [K13732]
- CH52_06490: fibronectin-binding protein [K13733]

The pathway described above: Bacterial invasion of epithelial cells - Staphylococcus aureus 502A
KEGG pathway saud05100
Class: Human Diseases > Infectious disease: bacterial

Many pathogenic bacteria can invade phagocytic and non-phagocytic cells and colonize them intracellularly, then become disseminated to other cells. Invasive bacteria induce their own uptake by non-phagocytic host cells (e.g. epithelial cells) using two mechanisms referred to as zipper model and trigger model. Listeria, Staphylococcus, Streptococcus, and Yersinia are examples of bacteria that enter using the zipper model. These bacteria express proteins on their surfaces that interact with cellular receptors, initiating signalling cascades that result in close apposition of the cellular membrane around the entering bacteria. Shigella and Salmonella are the examples of bacteria entering cells using the trigger model. These bacteria use type III secretion systems to inject protein effectors that interact with the actin cytoskeleton.
